Valine, leucine and isoleucine degradation in an organism or community that the file does not name
Subsystem of SRR9206100.asm1 (Gibbons-Lab/2021_microbiome_course_data), a genome-scale metabolic model of an organism or community that the file does not name. It holds 9 reactions and 4 genes.
The model file names no subsystems; reactions are grouped by the subsystem or pathway that their identifiers have in BiGG, VMH, KEGG or MetaCyc, so a group may be only a fragment of its pathway.

- Trans-2-Methylbut-2-enoyl-CoA + H2O => (S)-3-Hydroxy-2-methylbutyryl-CoA in the cytosol. 2 Methylprop 2 enoyl CoA  2 Methylbut 2 enoyl CoA (EC 4.2.1.17), no gene assigned. Rhea 31119, 31120; KEGG R04204; MetaNetX MNXR97894.
- (S)-3-Hydroxy-2-methylbutyryl-CoA + NAD+ <=> 2-Methyl-3-acetoacetyl-CoA + H+ + NADH in the cytosol. 3 hydroxyacyl CoA dehydrogenase  2 Methylacetoacetyl CoA (EC 1.1.1.178, 1.1.1.35), encoded by k141_59_116. Rhea 13281, 13282; KEGG R04203; MetaNetX MNXR100550.
- 2-Methyl-3-acetoacetyl-CoA + CoA => Acetyl-CoA + Propanoyl-CoA in the cytosol. 2-Methylacetyl-CoA thiolase (EC 2.3.1.16, 2.3.1.9), no gene assigned. Rhea 30719, 30720; KEGG R00927; MetaNetX MNXR95195.
- 3-Methylbut-2-enoyl-CoA + ATP + Bicarbonate => 3-Methylglutaconyl-CoA + ADP + H+ + Phosphate in the cytosol. Methylcrotonoyl-CoA carboxylase (EC 6.4.1.4), encoded by k141_38_19. KEGG R04138; MetaNetX MNXR101411.
- 3-Methylglutaconyl-CoA + H2O <=> Hydroxymethylglutaryl CoA in the cytosol. Methylglutaconyl-CoA hydratase (EC 4.2.1.18), no gene assigned. MetaNetX MNXR101513.
- 4-Methyl-2-oxopentanoate + CoA + NAD+ <=> CO2 + Isovaleryl-CoA + NADH in the cytosol. 2-oxoisovalerate dehydrogenase (acylating; 4-methyl-2-oxopentaoate) (EC 1.2.1.25), encoded by k141_31_96 or k141_42_147. Rhea 25177, 25178; KEGG R01651; MetaNetX MNXR102172.
- 3-Methyl-2-oxobutanoate + CoA + NAD+ => CO2 + Isobutyryl-CoA + NADH in the cytosol. 2-oxoisovalerate dehydrogenase (acylating; 3-methyl-2-oxobutanoate) (EC 1.2.1.25), encoded by k141_31_96 or k141_42_147. Rhea 13997, 13998; KEGG R01210; MetaNetX MNXR102173.
- FAD + Isobutyryl-CoA <=> 2-Methylprop-2-enoyl-CoA + FADH2 in the cytosol. R02661, no gene assigned.
- (S)-3-Methyl-2-oxopentanoate + CoA + NAD+ => 2-Methylbutanoyl-CoA + CO2 + NADH in the cytosol. 2-oxoisovalerate dehydrogenase (acylating; 3-methyl-2-oxopentanoate) (EC 1.2.1.25), encoded by k141_31_96 or k141_42_147. Rhea 30907, 30908; MetaNetX MNXR102174.